Pathway: Nitrogen metabolism - Campylobacter coli 15-537360
KEGG pathway ccq00910
Organism: Campylobacter coli 15-537360 (Prokaryotes > Bacteria > Campylobacterota > Campylobacter)
Projected from a reference pathway through KEGG orthologs, so not all of it need apply to this organism.
Class: Metabolism > Energy metabolism

Dissimilatory nitrate reduction, nitrate => ammonia (module M00530, complete in this genome):
1. Nitrate => Nitrite. Nitrite + Acceptor + H2O <=> Nitrate + Reduced acceptor (R00798, EC 1.7.99.-). Catalysed by nitrate reductase (cytochrome): napA (N149_0721); nitrate reductase (cytochrome), electron transfer subunit: N149_0724. Alternatively: 2 Ferrocytochrome + Nitrate <=> 2 Ferricytochrome + Nitrite + H2O (R03071, EC 1.9.6.1). Catalysed by nitrate reductase (cytochrome): napA.
2. Nitrite => Ammonia. Ammonia + 2 H2O + 6 Ferricytochrome c <=> Nitrite + 6 Ferrocytochrome c + 6 H+ (R05712, EC 1.7.2.2). Catalysed by nitrite reductase (cytochrome c-552): N149_1321; cytochrome c nitrite reductase small subunit: nrfH (N149_1322).

Further reactions:
Ammonia => L-Glutamine. ATP + L-Glutamate + Ammonia <=> ADP + Orthophosphate + L-Glutamine (R00253, EC 6.3.1.2). Catalysed by glutamine synthetase: glnA (N149_0653).
L-Glutamate <=> Ammonia. L-Glutamate + NADP+ + H2O <=> 2-Oxoglutarate + Ammonia + NADPH + H+ (R00248, EC 1.4.1.13). Catalysed by glutamate synthase (NADPH) large chain: gltB (N149_0011); glutamate synthase (NADPH) small chain: gltD (N149_0012).
L-Glutamine => L-Glutamate. 2 L-Glutamate + NADP+ <=> L-Glutamine + 2-Oxoglutarate + NADPH + H+ (R00114, EC 1.4.1.13). Catalysed by glutamate synthase (NADPH) large chain: gltB; glutamate synthase (NADPH) small chain: gltD.
CO2 => HCO3-. HCO3- + H+ <=> CO2 + H2O (R10092, EC 4.2.1.1). Catalysed by carbonic anhydrase: N149_0233; carbonic anhydrase: N149_0225.
2-Nitropropane => Nitrite. Ethylnitronate + Oxygen + Reduced FMN <=> Acetaldehyde + Nitrite + FMN + H2O (R00025, EC 1.13.12.16). Catalysed by nitronate monooxygenase: N149_0562.
Nitrile => Ammonia. Nitrile + 2 H2O <=> Carboxylate + Ammonia (R00540, EC 3.5.5.1). Catalysed by nitrilase: N149_0994.

Modules complete in this genome:
Dissimilatory nitrate reduction, nitrate => ammonia (M00530)
